A KEGG organism pathway
Organism: Klebsiella variicola KP5-1 (Prokaryotes > Bacteria > Enterobacteria > Klebsiella)
Genes are placed on KEGG's reference pathway by orthology. The organism may not use every step.

Genes:
  rpoB (A593_11915): DNA-directed RNA polymerase subunit beta [K03043; EC 2.7.7.6]
  A593_11920: DNA-directed RNA polymerase subunit beta' [K03046; EC 2.7.7.6]
  A593_08665: DNA-directed RNA polymerase subunit alpha [K03040; EC 2.7.7.6]
  rpoZ (A593_10210): DNA-directed RNA polymerase subunit omega [K03060; EC 2.7.7.6]

Name of this pathway: RNA polymerase - Klebsiella variicola KP5-1
KEGG pathway kpk03020
Class: Genetic Information Processing > Transcription
